One subsystem of ecoli_k12_genome (kshitijtandon/fisabio-gapseq-workshop), a genome-scale metabolic model of an organism or community that the file does not name: 9 reactions and 14 genes.

1. quinone reductase, EC 7.1.1.2, 1.6.5.3
   H+ + NADH + Menaquinone 7 => NAD + mql7  (cytosol)
   Genes: (NP_416779.2 and (NP_416780.1 or NP_416781.1 or NP_416982.1 or NP_417201.1) and NP_416783.1 and NP_416785.1 and NP_416786.4 and NP_416787.1 and NP_416789.2 and (NP_416977.1 or NP_417203.1)) or NP_414588.1 or NP_415524.1

2. NADH:quinone oxidoreductase, EC 1.6.5.2
   H+ + NADH + Chinone => NAD + Quinol  (cytosol)
   Genes: NP_414588.1 or NP_415524.1

3. quinone reductase, EC 7.1.1.2, 1.6.5.3
   H+ + NADH + 2-Demethylmenaquinone 8 => NAD + 2-Demethylmenaquinol 8  (cytosol)
   Genes: (NP_416779.2 and (NP_416780.1 or NP_416781.1 or NP_416982.1 or NP_417201.1) and NP_416783.1 and NP_416785.1 and NP_416786.4 and NP_416787.1 and NP_416789.2 and (NP_416977.1 or NP_417203.1)) or NP_414588.1 or NP_415524.1

4. quinone reductase, EC 1.6.5.2
   H+ + NADPH + Ubiquinone-8 => NADP + Ubiquinol-8  (cytosol)
   Genes: NP_414588.1 or NP_415524.1

5. quinone reductase, EC 1.6.5.2
   H+ + NADPH + 2-Demethylmenaquinone 8 => NADP + 2-Demethylmenaquinol 8  (cytosol)
   Genes: NP_414588.1 or NP_415524.1

6. quinone reductase, EC 1.6.5.2
   H+ + NADPH + Menaquinone6 => NADP + Menaquinol6  (cytosol)
   Genes: NP_414588.1 or NP_415524.1

7. quinone reductase, EC 1.6.5.2
   H+ + NADPH + 2-demethylmenaquinone-6 => NADP + 2-[(2E,6E,10E,14E,18E)-3,7,11,15,19,23-hexamethyltetracosa-2,6,10,14,18,22-hexaen-1-yl]naphthalene-1,4-diol  (cytosol)
   Genes: NP_414588.1 or NP_415524.1

8. quinone reductase, EC 1.6.5.2
   H+ + NADH + 2-demethylmenaquinone-6 => NAD + 2-[(2E,6E,10E,14E,18E)-3,7,11,15,19,23-hexamethyltetracosa-2,6,10,14,18,22-hexaen-1-yl]naphthalene-1,4-diol  (cytosol)
   Genes: NP_414588.1 or NP_415524.1

9. quinone reductase, EC 1.6.5.2
   H+ + NADH + Menaquinone6 => NAD + Menaquinol6  (cytosol)
   Genes: NP_414588.1 or NP_415524.1

Subsystem: MQL6-NADH-OXIDO